One subsystem of 180_genome (pavan-kumar-s/community_modelling), a genome-scale metabolic model of an organism or community that the file does not name: 4 reactions and 4 genes.

reaction | equation | compartment | EC | gene rule | PMID
L-serine ammonia-lyase | L-Serine => Pyruvate + NH3 | cytosol | 4.3.1.19, 4.2.1.16 | NODE_1_1081659_1080796 and NODE_1_1745894_1747087 | -
propanoyl-CoA:phosphate propanoyltransferase | Phosphate + Propionyl-CoA <=> CoA + Propionyl phosphate | cytosol | 2.3.1.222 | NODE_1_1379173_1378187 | -
L-threonine ammonia-lyase (2-oxobutanoate-forming) | L-Threonine => NH3 + 2-Oxobutyrate | cytosol | 4.3.1.19, 4.2.1.16 | NODE_1_1745894_1747087 | -
ATP:branched-chain-fatty-acid 1-phosphotransferase | H+ + ATP + Isobutyrate <=> ADP + 2-Methylpropionyl phosphate | cytosol | 2.7.2.7, 2.7.2.1, 2.7.2.15, 2.7.2.14 | NODE_1_1378078_1376882 | -

Genes: NODE_1_1081659_1080796, NODE_1_1745894_1747087, NODE_1_1379173_1378187, NODE_1_1378078_1376882

Subsystem: L-threonine degradation I